Galactose metabolism in Escherichia coli UMN026
Subsystem of KBase model GCF_000026325.1, a genome-scale metabolic model of Escherichia coli UMN026. It holds 13 reactions and 11 genes.
The model file names no subsystems; reactions are grouped by the subsystem or pathway that their identifiers have in BiGG, VMH, KEGG or MetaCyc, so a group may be only a fragment of its pathway.

1. D-Galactonate hydro-lyase, EC 4.2.1.6
   D-Galactonate -> H2O + 2-Dehydro-3-deoxy-D-galactonate  (cytosol)
   Genes: ECUMN_4223

2. ATP:2-dehydro-3-deoxy-galactonokinase, EC 2.7.1.178, 2.7.1.58
   ATP + 2-Dehydro-3-deoxy-D-galactonate <-> ADP + H+ + 2-Dehydro-3-deoxy-D-galactonate 6-phosphate  (cytosol)
   Genes: ECUMN_4225

3. 2-dehydro-3-deoxy-D-galactonate-6-phosphate D-glyceraldehyde-3-phosphate-lyase (pyruvate-forming), EC 4.1.2.21, 4.1.2.55
   2-Dehydro-3-deoxy-D-galactonate 6-phosphate <-> Pyruvate + Glyceraldehyde3-phosphate  (cytosol)
   Genes: ECUMN_4224

4. D-tagatose 1,6-bisphosphate D-glyceraldehyde-3-phosphate-lyase (glycerone-phosphate-forming), EC 4.1.2.40
   D-Tagatose 1,6-biphosphate <-> Glycerone-phosphate + Glyceraldehyde3-phosphate  (cytosol)
   Genes: ECUMN_3621

5. UDPglucose 4-epimerase, EC 5.1.3.2
   UDP-glucose <-> UDP-galactose  (cytosol)
   Genes: ECUMN_0843

6. UTP:alpha-D-galactose-1-phosphate uridylyltransferase, EC 2.7.7.10
   UTP + D-Galactose 1-phosphate <-> PPi + UDP-galactose  (cytosol)
   Genes: ECUMN_0842

7. Galactitol-1-phosphate:NAD oxidoreductase, EC 1.1.1.-, 1.1.1.251
   NAD + Galactitol 1-phosphate <-> NADH + H+ + D-Tagatose 6-phosphate  (cytosol)
   Genes: ECUMN_2423

8. ATP:D-tagatose-6-phosphate 1-phosphotransferase, EC 2.7.1.11, 2.7.1.144, 2.7.1.56
   ATP + D-Tagatose 6-phosphate <-> ADP + H+ + D-Tagatose 1,6-biphosphate  (cytosol)
   Genes: ECUMN_2504 or ECUMN_4444

9. a-galactosidase (stachyose), EC 3.2.1.22
   H2O + Stachyose -> Galactose + Melitose  (cytosol)
   Genes: ECUMN_4651

10. melibiose galactohydrolase, EC 3.2.1.22
   H2O + Melibiose <-> D-Glucose + Galactose  (cytosol)
   Genes: ECUMN_4651

11. ATP:D-galactose 1-phosphotransferase, EC 2.7.1.6
   ATP + Galactose <-> ADP + H+ + D-Galactose 1-phosphate  (cytosol)
   Genes: ECUMN_0841

12. Raffinose galactohydrolase, EC 3.2.1.22
   H2O + Melitose -> Sucrose + Galactose  (cytosol)
   Genes: ECUMN_4651

13. rxn03838, EC 3.2.1.22
   H2O + Manninotriose -> Galactose + Melibiose  (cytosol)
   Genes: ECUMN_4651

Genes: ECUMN_2504, ECUMN_4444, ECUMN_4223, ECUMN_0843, ECUMN_4225, ECUMN_3621, ECUMN_4651, ECUMN_2423, ECUMN_0842, ECUMN_4224, ECUMN_0841